dTDP-L-rhamnose biosynthesis in an organism or community that the file does not name
Subsystem of DF (cumbof/muODE), a genome-scale metabolic model of an organism or community that the file does not name. It holds 7 reactions and 4 genes.

reaction | equation | compartment | EC | gene rule | PMID
rxn00704_c0: alpha-D-Glucose 1-phosphate 1,6-phosphomutase | Glucose-1-phosphate ⇌ D-glucose-6-phosphate | cytosol | 5.4.2.2 | CP102279_1_2653 | -
rxn00778_c0: D-Ribose 1,5-phosphomutase | Ribose 1-phosphate ⇌ ribose-5-phosphate | cytosol | 5.4.2.7 | CP102279_1_2653 or CP102279_1_91 | -
rxn01675_c0: dTTP:alpha-D-glucose-1-phosphate thymidylyltransferase | Glucose-1-phosphate + TTP ⇌ PPi + dTDPglucose | cytosol | 2.7.7.24 | CP102279_1_1102 | -
rxn01997_c0: dTDPglucose 4,6-hydro-lyase | dTDPglucose → H2O + dTDP-4-oxo-6-deoxy-D-glucose | cytosol | 4.2.1.46 | CP102279_1_1103 | -
rxn02379_c0: alpha-D-Hexose 1-phosphate 1,6-phosphomutase | alpha-D-Hexose 1-phosphate ⇌ alpha-D-Hexose 6-phosphate | cytosol | 5.4.2.2 | CP102279_1_2653 | -
rxn12204_c0: alpha-D-glucose 1,6-phosphomutase | Glucose-1-phosphate ⇌ beta-D-Glucose 6-phosphate | cytosol | 5.4.2.2 | CP102279_1_2653 | -
rxn15115_c0: D-Ribose 1,5-phosphomutase | Ribose 1-phosphate ⇌ alpha-D-Ribose 5-phosphate | cytosol | 5.4.2.7 | CP102279_1_2653 or CP102279_1_91 | -